Generated by homology with MetaCyc database (JunGeng/Microbiota-D3): pyrimidine deoxyribonucleotides de novo biosynthesis III
Organism: Pyramidobacter piscolens W5455
4 reactions and 3 genes.

1. dUTP diphosphatase;dUTP pyrophosphohydrolase;deoxyuridine 5'-triphosphate nucleotidohydrolase;deoxyuridine triphosphatase, EC 3.6.1.23, 3.6.1.9
   dUTP + H2O -> dUMP + diphosphate + H+  (system)
   Genes: dut
   Rhea 10249; KEGG R02100

2. dTDP kinase, EC 2.7.4.6
   ATP + dTDP -> ADP + dTTP  (system)
   Genes: WP_009165404.1
   Rhea 27683; KEGG R02093

3. CDP reductase, EC 1.17.4.1
   CDP + Red-Thioredoxin -> dCDP + Ox-Thioredoxin + H2O  (system)
   Genes: WP_009166171.1
   Rhea 28040; KEGG R02024

4. dCDP kinase, EC 2.7.4.6
   ATP + dCDP -> ADP + dCTP  (system)
   Genes: WP_009165404.1
   Rhea 27679; KEGG R02326